Cardiolipin Biosynthesis CL(15:0/16:0/21:0/i-21:0) (SMP0204769)

Organism: Homo sapiens
Category: Metabolite Pathway / Metabolic

Description:
Cardiolipin (CL) is an important component of the inner mitochondrial membrane where it constitutes about 20% of the total lipid composition. It is essential for the optimal function of numerous enzymes that are involved in mitochondrial energy metabolism (Wikipedia). Cardiolipin biosynthesis occurs mainly in the mitochondria, but there also exists an alternative synthesis route for CDP-diacylglycerol that takes place in the endoplasmic reticulum. This second route may supplement this pathway. All membrane-localized enzymes are coloured dark green in the image. First, dihydroxyacetone phosphate (or glycerone phosphate) from glycolysis is used by the cytosolic enzyme glycerol-3-phosphate dehydrogenase [NAD(+)] to synthesize sn-glycerol 3-phosphate. Second, the mitochondrial outer membrane enzyme glycerol-3-phosphate acyltransferase esterifies an acyl-group to the sn-1 position of sn-glycerol 3-phosphate to form 1-acyl-sn-glycerol 3-phosphate (lysophosphatidic acid or LPA). Third, the enzyme 1-acyl-sn-glycerol-3-phosphate acyltransferase converts LPA into phosphatidic acid (PA or 1,2-diacyl-sn-glycerol 3-phosphate) by esterifying an acyl-group to the sn-2 position of the glycerol backbone. PA is then transferred to the inner mitochondrial membrane to continue cardiolipin synthesis. Fourth, magnesium-dependent phosphatidate cytidylyltransferase catalyzes the conversion of PA into CDP-diacylglycerol. Fifth, CDP-diacylglycerol--glycerol-3-phosphate 3-phosphatidyltransferase synthesizes phosphatidylglycerophosphate (PGP). Sixth, phosphatidylglycerophosphatase and protein-tyrosine phosphatase dephosphorylates PGP to form phosphatidylglycerol (PG). Last, cardiolipin synthase catalyzes the synthesis of cardiolipin by transferring a phosphatidyl group from a second CDP-diacylglycerol to PG. It requires a divalent metal cation cofactor.

References:
PMID 16678169, PMID 21173190, PMID 22409430, PMID 18238778, PMID 24549054, PMID 7772607, PMID 14702039, PMID 17974005